Sterol Biosynthesis in an organism or community that the file does not name
Subsystem of SRR9274575.asm1 (Gibbons-Lab/2021_microbiome_course_data), a genome-scale metabolic model of an organism or community that the file does not name. It holds 4 reactions and 1 gene.
The model file names no subsystems; reactions are grouped by the subsystem or pathway that their identifiers have in BiGG, VMH, KEGG or MetaCyc, so a group may be only a fragment of its pathway.

reaction | equation | compartment | EC | gene rule | PMID
HMGCOAR: Hydroxymethylglutaryl CoA reductase | CoA + R Mevalonate + 2 NADP+ ⇌ 2 H+ + Hydroxymethylglutaryl CoA + 2 NADPH | cytosol | 1.1.1.34 | - | -
MEVK1: Mevalonate kinase  atp | ATP + R Mevalonate → R 5 Phosphomevalonate + ADP + H+ | cytosol | 2.7.1.36 | k141_29_19 | -
PMEVK: Phosphomevalonate kinase | R 5 Phosphomevalonate + ATP → R 5 Diphosphomevalonate + ADP | cytosol | 2.7.4.2 | - | -
DPMVD: Diphosphomevalonate decarboxylase | R 5 Diphosphomevalonate + ATP → ADP + CO2 + Isopentenyl diphosphate + Phosphate | cytosol | 4.1.1.33 | - | -